Pathway: Biosynthesis of amino acids - Sinomonas cyclohexanicum
KEGG pathway ccyc01230
Organism: Sinomonas cyclohexanicum (Prokaryotes > Bacteria > Actinomycetota > Sinomonas)
The steps and any description are KEGG's general ones. This genome's genes are matched to them by orthology.
Class: Pathway map

This map presents a modular architecture of the biosynthesis pathways of twenty amino acids, which may be viewed as consisting of the core part and its extensions. The core part is the KEGG module for conversion of three-carbon compounds from glyceraldehyde-3P to pyruvate, together with the pathways around serine and glycine. This KEGG module is the most conserved one in the KEGG MODULE database and is found in almost all the completely sequenced genomes. The extensions are the pathways containing the reaction modules RM001, RM033, RM032, and RM002 for biosynthesis of branched-chain amino acids (left) and basic amino acids (bottom), and the pathways for biosynthesis of histidine and aromatic amino acids (top right). It is interesting to note that the so-called essential amino acids that cannot be synthesized in human and other organisms generally appear in these extensions. Furthermore, the bottom extension of basic amino acids appears to be most divergent containing multiple pathways for lysine biosynthesis and multiple gene sets for arginine biosynthesis.

Valine/isoleucine biosynthesis, pyruvate => valine / 2-oxobutanoate => isoleucine (module M00019, complete in this genome)
1) Pyruvate => (S)-2-Acetolactate. (S)-2-Acetolactate + CO2 <=> 2 Pyruvate (R00226, EC 2.2.1.6). Catalysed by acetolactate synthase I/II/III large subunit: SCMU_07250, SCMU_09760, SCMU_24260; acetolactate synthase I/III small subunit: ilvH (SCMU_24240).
2) (S)-2-Acetolactate <=> 3-Hydroxy-3-methyl-2-oxobutanoic acid (R05071, EC 1.1.1.86). Catalysed by ketol-acid reductoisomerase: ilvC (SCMU_24230).
3) 3-Hydroxy-3-methyl-2-oxobutanoic acid => (R)-2,3-Dihydroxy-3-methylbutanoate. (R)-2,3-Dihydroxy-3-methylbutanoate + NADP+ <=> 3-Hydroxy-3-methyl-2-oxobutanoic acid + NADPH + H+ (R04440, EC 1.1.1.86). Catalysed by ketol-acid reductoisomerase: ilvC.
Alternative to steps 2-3: (S)-2-Acetolactate => (R)-2,3-Dihydroxy-3-methylbutanoate. (R)-2,3-Dihydroxy-3-methylbutanoate + NADP+ <=> (S)-2-Acetolactate + NADPH + H+ (R04439, EC 1.1.1.86). Catalysed by ketol-acid reductoisomerase: ilvC.
4) (R)-2,3-Dihydroxy-3-methylbutanoate => 3-Methyl-2-oxobutanoic acid. (R)-2,3-Dihydroxy-3-methylbutanoate <=> 3-Methyl-2-oxobutanoic acid + H2O (R04441, EC 4.2.1.9). Catalysed by dihydroxy-acid dehydratase: ilvD_1 (SCMU_24270), ilvD_2 (SCMU_39580).
5) 3-Methyl-2-oxobutanoic acid <=> L-Valine. L-Valine + 2-Oxoglutarate <=> 3-Methyl-2-oxobutanoic acid + L-Glutamate (R01214, EC 2.6.1.42). Catalysed by branched-chain amino acid aminotransferase: ilvE (SCMU_24180).
6) New starting compound: 2-Oxobutanoate => (S)-2-Aceto-2-hydroxybutanoate. Pyruvate + 2-Oxobutanoate <=> (S)-2-Aceto-2-hydroxybutanoate + CO2 (R08648, EC 2.2.1.6). Catalysed by acetolactate synthase I/II/III large subunit: SCMU_07250, SCMU_09760, SCMU_24260; acetolactate synthase I/III small subunit: ilvH.
7) (S)-2-Aceto-2-hydroxybutanoate <=> (R)-3-Hydroxy-3-methyl-2-oxopentanoate (R05069, EC 1.1.1.86). Catalysed by ketol-acid reductoisomerase: ilvC.
8) (R)-3-Hydroxy-3-methyl-2-oxopentanoate => (R)-2,3-Dihydroxy-3-methylpentanoate. (R)-2,3-Dihydroxy-3-methylpentanoate + NADP+ <=> (R)-3-Hydroxy-3-methyl-2-oxopentanoate + NADPH + H+ (R05068, EC 1.1.1.86). Catalysed by ketol-acid reductoisomerase: ilvC.
9) (R)-2,3-Dihydroxy-3-methylpentanoate => (S)-3-Methyl-2-oxopentanoic acid. (R)-2,3-Dihydroxy-3-methylpentanoate <=> (S)-3-Methyl-2-oxopentanoic acid + H2O (R05070, EC 4.2.1.9). Catalysed by dihydroxy-acid dehydratase: ilvD_1, ilvD_2.
10) (S)-3-Methyl-2-oxopentanoic acid <=> L-Isoleucine. L-Isoleucine + 2-Oxoglutarate <=> (S)-3-Methyl-2-oxopentanoic acid + L-Glutamate (R02199, EC 2.6.1.42). Catalysed by branched-chain amino acid aminotransferase: ilvE.

Lysine biosynthesis, succinyl-DAP pathway, aspartate => lysine (module M00016, complete in this genome)
1) L-Aspartate => 4-Phospho-L-aspartate. ATP + L-Aspartate <=> ADP + 4-Phospho-L-aspartate (R00480, EC 2.7.2.4). Catalysed by aspartate kinase: SCMU_05540.
2) 4-Phospho-L-aspartate => L-Aspartate 4-semialdehyde. L-Aspartate 4-semialdehyde + Orthophosphate + NADP+ <=> 4-Phospho-L-aspartate + NADPH + H+ (R02291, EC 1.2.1.11). Catalysed by aspartate-semialdehyde dehydrogenase: asd (SCMU_30550).
3) L-Aspartate 4-semialdehyde => (2S,4S)-4-Hydroxy-2,3,4,5-tetrahydrodipicolinate. L-Aspartate 4-semialdehyde + Pyruvate <=> (2S,4S)-4-Hydroxy-2,3,4,5-tetrahydrodipicolinate + H2O (R10147, EC 4.3.3.7). Catalysed by 4-hydroxy-tetrahydrodipicolinate synthase: SCMU_07080, SCMU_11080, dapA2 (SCMU_16050), dapA (SCMU_38630).
4) (2S,4S)-4-Hydroxy-2,3,4,5-tetrahydrodipicolinate => 2,3,4,5-Tetrahydrodipicolinate. 2,3,4,5-Tetrahydrodipicolinate + NAD+ + H2O <=> (2S,4S)-4-Hydroxy-2,3,4,5-tetrahydrodipicolinate + NADH + H+ (R04198, EC 1.17.1.8). Catalysed by 4-hydroxy-tetrahydrodipicolinate reductase: dapB (SCMU_16000). Alternatively: 2,3,4,5-Tetrahydrodipicolinate + NADP+ + H2O <=> (2S,4S)-4-Hydroxy-2,3,4,5-tetrahydrodipicolinate + NADPH + H+ (R04199, EC 1.17.1.8). Catalysed by 4-hydroxy-tetrahydrodipicolinate reductase: dapB.
5) 2,3,4,5-Tetrahydrodipicolinate => N-Succinyl-2-L-amino-6-oxoheptanedioate. Succinyl-CoA + 2,3,4,5-Tetrahydrodipicolinate + H2O <=> CoA + N-Succinyl-2-L-amino-6-oxoheptanedioate (R04365, EC 2.3.1.117). Catalysed by 2,3,4,5-tetrahydropyridine-2,6-dicarboxylate N-succinyltransferase: dapD (SCMU_27330).
6) N-Succinyl-2-L-amino-6-oxoheptanedioate => N-Succinyl-LL-2,6-diaminoheptanedioate. N-Succinyl-LL-2,6-diaminoheptanedioate + 2-Oxoglutarate <=> N-Succinyl-2-L-amino-6-oxoheptanedioate + L-Glutamate (R04475, EC 2.6.1.17). Catalysed by acetylornithine/N-succinyldiaminopimelate aminotransferase: argD (SCMU_16600); N-succinyldiaminopimelate aminotransferase: SCMU_23950.
7) N-Succinyl-LL-2,6-diaminoheptanedioate => LL-2,6-Diaminoheptanedioate. N-Succinyl-LL-2,6-diaminoheptanedioate + H2O <=> Succinate + LL-2,6-Diaminoheptanedioate (R02734, EC 3.5.1.18). Catalysed by succinyl-diaminopimelate desuccinylase: SCMU_27320.
8) LL-2,6-Diaminoheptanedioate <=> meso-2,6-Diaminoheptanedioate (R02735, EC 5.1.1.7). Catalysed by diaminopimelate epimerase: dapF (SCMU_16180).
9) meso-2,6-Diaminoheptanedioate => L-Lysine. meso-2,6-Diaminoheptanedioate <=> L-Lysine + CO2 (R00451, EC 4.1.1.20). Catalysed by diaminopimelate decarboxylase: lysA (SCMU_25360).

Histidine biosynthesis, PRPP => histidine (module M00026, complete in this genome)
1) 5-Phospho-alpha-D-ribose 1-diphosphate => 1-(5-Phospho-D-ribosyl)-ATP. 1-(5-Phospho-D-ribosyl)-ATP + Diphosphate <=> ATP + 5-Phospho-alpha-D-ribose 1-diphosphate (R01071, EC 2.4.2.17). Catalysed by ATP phosphoribosyltransferase: hisG (SCMU_19080).
2) 1-(5-Phospho-D-ribosyl)-ATP => Phosphoribosyl-AMP. 1-(5-Phospho-D-ribosyl)-ATP + H2O <=> Phosphoribosyl-AMP + Diphosphate (R04035, EC 3.6.1.31). Catalysed by phosphoribosyl-ATP pyrophosphohydrolase: hisE (SCMU_19070).
3) Phosphoribosyl-AMP => 5-(5-Phospho-D-ribosylaminoformimino)-1-(5-phosphoribosyl)-imidazole-4-carboxamide. Phosphoribosyl-AMP + H2O <=> 5-(5-Phospho-D-ribosylaminoformimino)-1-(5-phosphoribosyl)-imidazole-4-carboxamide (R04037, EC 3.5.4.19). Catalysed by phosphoribosyl-AMP cyclohydrolase: hisI (SCMU_19120).
4) 5-(5-Phospho-D-ribosylaminoformimino)-1-(5-phosphoribosyl)-imidazole-4-carboxamide <=> N-(5'-Phospho-D-1'-ribulosylformimino)-5-amino-1-(5''-phospho-D-ribosyl)-4-imidazolecarboxamide (R04640, EC 5.3.1.16). Catalysed by phosphoribosyl isomerase A: hisA (SCMU_16320).
5) N-(5'-Phospho-D-1'-ribulosylformimino)-5-amino-1-(5''-phospho-D-ribosyl)-4-imidazolecarboxamide => D-erythro-1-(Imidazol-4-yl)glycerol 3-phosphate. N-(5'-Phospho-D-1'-ribulosylformimino)-5-amino-1-(5''-phospho-D-ribosyl)-4-imidazolecarboxamide + L-Glutamine <=> D-erythro-1-(Imidazol-4-yl)glycerol 3-phosphate + 1-(5'-Phosphoribosyl)-5-amino-4-imidazolecarboxamide + L-Glutamate (R04558, EC 4.3.2.10). Catalysed by imidazole glycerol-phosphate synthase subunit HisF: hisF (SCMU_19090); imidazole glycerol-phosphate synthase subunit HisH: hisH (SCMU_16300).
6) D-erythro-1-(Imidazol-4-yl)glycerol 3-phosphate => 3-(Imidazol-4-yl)-2-oxopropyl phosphate. D-erythro-1-(Imidazol-4-yl)glycerol 3-phosphate <=> 3-(Imidazol-4-yl)-2-oxopropyl phosphate + H2O (R03457, EC 4.2.1.19). Catalysed by imidazoleglycerol-phosphate dehydratase: hisB (SCMU_16290).
7) 3-(Imidazol-4-yl)-2-oxopropyl phosphate => L-Histidinol phosphate. L-Histidinol phosphate + 2-Oxoglutarate <=> 3-(Imidazol-4-yl)-2-oxopropyl phosphate + L-Glutamate (R03243, EC 2.6.1.9). Catalysed by histidinol-phosphate aminotransferase: pat_1 (SCMU_02170), hisC (SCMU_16280), pat_2 (SCMU_38040).
8) L-Histidinol phosphate => L-Histidinol. L-Histidinol phosphate + H2O <=> L-Histidinol + Orthophosphate (R03013, EC 3.1.3.15). Catalysed by histidinol-phosphatase: hisN (SCMU_25710).
9) L-Histidinol => L-Histidinal. L-Histidinol + NAD+ <=> L-Histidinal + NADH + H+ (R03012, EC 1.1.1.23). Catalysed by histidinol dehydrogenase: hisD (SCMU_17950).
10) L-Histidinal => L-Histidine. L-Histidinal + H2O + NAD+ <=> L-Histidine + NADH + H+ (R01163, EC 1.1.1.23). Catalysed by histidinol dehydrogenase: hisD.

Shikimate pathway, phosphoenolpyruvate + erythrose-4P => chorismate (module M00022, complete in this genome)
1) Phosphoenolpyruvate + D-Erythrose 4-phosphate => 2-Dehydro-3-deoxy-D-arabino-heptonate 7-phosphate. Phosphoenolpyruvate + D-Erythrose 4-phosphate + H2O <=> 2-Dehydro-3-deoxy-D-arabino-heptonate 7-phosphate + Orthophosphate (R01826, EC 2.5.1.54). Catalysed by 3-deoxy-7-phosphoheptulonate synthase: SCMU_17620, SCMU_32560.
2) 2-Dehydro-3-deoxy-D-arabino-heptonate 7-phosphate => 3-Dehydroquinate. 2-Dehydro-3-deoxy-D-arabino-heptonate 7-phosphate <=> 3-Dehydroquinate + Orthophosphate (R03083, EC 4.2.3.4). Catalysed by 3-dehydroquinate synthase: aroB (SCMU_21810).
3) 3-Dehydroquinate => 3-Dehydroshikimate. 3-Dehydroquinate <=> 3-Dehydroshikimate + H2O (R03084, EC 4.2.1.10). Catalysed by 3-dehydroquinate dehydratase II: aroQ1 (SCMU_33310).
4) 3-Dehydroshikimate => Shikimate. Shikimate + NADP+ <=> 3-Dehydroshikimate + NADPH + H+ (R02413, EC 1.1.1.25). Catalysed by shikimate dehydrogenase: aroE_1 (SCMU_28370).
5) Shikimate => Shikimate 3-phosphate. ATP + Shikimate <=> ADP + Shikimate 3-phosphate (R02412, EC 2.7.1.71). Catalysed by shikimate kinase: aroK_1 (SCMU_21820).
6) Shikimate 3-phosphate => 5-O-(1-Carboxyvinyl)-3-phosphoshikimate. Phosphoenolpyruvate + Shikimate 3-phosphate <=> Orthophosphate + 5-O-(1-Carboxyvinyl)-3-phosphoshikimate (R03460, EC 2.5.1.19). Catalysed by 3-phosphoshikimate 1-carboxyvinyltransferase: aroA1 (SCMU_25690).
7) 5-O-(1-Carboxyvinyl)-3-phosphoshikimate => Chorismate. 5-O-(1-Carboxyvinyl)-3-phosphoshikimate <=> Chorismate + Orthophosphate (R01714, EC 4.2.3.5). Catalysed by chorismate synthase: aroC (SCMU_21830).

Ornithine biosynthesis, glutamate => ornithine (module M00028, complete in this genome)
1) L-Glutamate => N-Acetyl-L-glutamate. Acetyl-CoA + L-Glutamate <=> CoA + N-Acetyl-L-glutamate (R00259, EC 2.3.1.1). Catalysed by amino-acid N-acetyltransferase: SCMU_03310; glutamate N-acetyltransferase / amino-acid N-acetyltransferase: argJ (SCMU_16580).
2) N-Acetyl-L-glutamate => N-Acetyl-L-glutamate 5-phosphate. ATP + N-Acetyl-L-glutamate <=> ADP + N-Acetyl-L-glutamate 5-phosphate (R02649, EC 2.7.2.8). Catalysed by acetylglutamate kinase: argB (SCMU_16590).
3) N-Acetyl-L-glutamate 5-phosphate => N-Acetyl-L-glutamate 5-semialdehyde. N-Acetyl-L-glutamate 5-semialdehyde + Orthophosphate + NADP+ <=> N-Acetyl-L-glutamate 5-phosphate + NADPH + H+ (R03443, EC 1.2.1.38). Catalysed by N-acetyl-gamma-glutamyl-phosphate reductase: argC (SCMU_16570).
4) N-Acetyl-L-glutamate 5-semialdehyde => N-Acetylornithine. N-Acetylornithine + 2-Oxoglutarate <=> N-Acetyl-L-glutamate 5-semialdehyde + L-Glutamate (R02283, EC 2.6.1.11). Catalysed by acetylornithine/N-succinyldiaminopimelate aminotransferase: argD.
5) N-Acetylornithine => L-Ornithine. N-Acetylornithine + H2O <=> Acetate + L-Ornithine (R00669, EC 3.5.1.16). Catalysed by acetylornithine deacetylase: SCMU_37570. Alternatively: N-Acetylornithine + L-Glutamate <=> L-Ornithine + N-Acetyl-L-glutamate (R02282, EC 2.3.1.35). Catalysed by glutamate N-acetyltransferase / amino-acid N-acetyltransferase: argJ.

Glycolysis, core module involving three-carbon compounds (module M00002, complete in this genome)
1) Glycerone phosphate <=> D-Glyceraldehyde 3-phosphate. D-Glyceraldehyde 3-phosphate <=> Glycerone phosphate (R01015, EC 5.3.1.1). Catalysed by triosephosphate isomerase (TIM): tpiA (SCMU_19830), SCMU_34580, SCMU_39260.
2) D-Glyceraldehyde 3-phosphate <=> 3-Phospho-D-glyceroyl phosphate. D-Glyceraldehyde 3-phosphate + Orthophosphate + NAD+ <=> 3-Phospho-D-glyceroyl phosphate + NADH + H+ (R01061, EC 1.2.1.12). Catalysed by glyceraldehyde 3-phosphate dehydrogenase (phosphorylating): gapA (SCMU_19810), SCMU_23420, gap-2 (SCMU_40600).
3) 3-Phospho-D-glyceroyl phosphate <=> 3-Phospho-D-glycerate. ATP + 3-Phospho-D-glycerate <=> ADP + 3-Phospho-D-glyceroyl phosphate (R01512, EC 2.7.2.3). Catalysed by phosphoglycerate kinase: pgk (SCMU_19820).
4) 3-Phospho-D-glycerate <=> 2-Phospho-D-glycerate. 2-Phospho-D-glycerate <=> 3-Phospho-D-glycerate (R01518, EC 5.4.2.11). Catalysed by 2,3-bisphosphoglycerate-dependent phosphoglycerate mutase: gpm (SCMU_07800).
5) 2-Phospho-D-glycerate <=> Phosphoenolpyruvate. 2-Phospho-D-glycerate <=> Phosphoenolpyruvate + H2O (R00658, EC 4.2.1.11). Catalysed by enolase 1/2/3: eno1 (SCMU_12180).
6) Phosphoenolpyruvate => Pyruvate. ATP + Pyruvate <=> ADP + Phosphoenolpyruvate (R00200, EC 2.7.1.40). Catalysed by pyruvate kinase: SCMU_19220.

Threonine biosynthesis, aspartate => homoserine => threonine (module M00018, complete in this genome)
1) L-Aspartate => 4-Phospho-L-aspartate. Reaction R00480 (SCMU_05540), as in step 1 of module M00016.
2) 4-Phospho-L-aspartate => L-Aspartate 4-semialdehyde. Reaction R02291 (asd), as in step 2 of module M00016.
3) L-Aspartate 4-semialdehyde => L-Homoserine. L-Homoserine + NAD+ <=> L-Aspartate 4-semialdehyde + NADH + H+ (R01773, EC 1.1.1.3). Catalysed by homoserine dehydrogenase: thrA (SCMU_25350). Alternatively: L-Homoserine + NADP+ <=> L-Aspartate 4-semialdehyde + NADPH + H+ (R01775, EC 1.1.1.3). Catalysed by homoserine dehydrogenase: thrA.
4) L-Homoserine => O-Phospho-L-homoserine. ATP + L-Homoserine <=> ADP + O-Phospho-L-homoserine (R01771, EC 2.7.1.39). Catalysed by homoserine kinase: thrB (SCMU_25330).
5) O-Phospho-L-homoserine => L-Threonine. O-Phospho-L-homoserine + H2O <=> L-Threonine + Orthophosphate (R01466, EC 4.2.3.1). Catalysed by threonine synthase: SCMU_25340.

Pentose phosphate pathway, non-oxidative phase, fructose-6P => ribose-5P (module M00007, complete in this genome)
1) D-Fructose 6-phosphate + D-Glyceraldehyde 3-phosphate <=> D-Erythrose 4-phosphate + D-Xylulose 5-phosphate (R01067, EC 2.2.1.1). Catalysed by transketolase: tktA_1 (SCMU_19900), SCMU_35370, y4mO (SCMU_35380), SCMU_39290, tktA_2 (SCMU_40670).
2) D-Erythrose 4-phosphate + D-Fructose 6-phosphate <=> Sedoheptulose 7-phosphate + D-Glyceraldehyde 3-phosphate. Sedoheptulose 7-phosphate + D-Glyceraldehyde 3-phosphate <=> D-Erythrose 4-phosphate + D-Fructose 6-phosphate (R08575, EC 2.2.1.2). Catalysed by transaldolase: tal2_1 (SCMU_19890), tal2_2 (SCMU_39300), tal2_3 (SCMU_40660).
3) Sedoheptulose 7-phosphate + D-Glyceraldehyde 3-phosphate <=> D-Ribose 5-phosphate + D-Xylulose 5-phosphate (R01641, EC 2.2.1.1). Catalysed by transketolase: tktA_1, SCMU_35370, y4mO, SCMU_39290, tktA_2.
4) D-Xylulose 5-phosphate <=> D-Ribulose 5-phosphate. D-Ribulose 5-phosphate <=> D-Xylulose 5-phosphate (R01529, EC 5.1.3.1). Catalysed by ribulose-phosphate 3-epimerase: rpe_1 (SCMU_19000), rpe_2 (SCMU_40650).
5) D-Ribulose 5-phosphate <=> D-Ribose 5-phosphate. D-Ribose 5-phosphate <=> D-Ribulose 5-phosphate (R01056, EC 5.3.1.6). Catalysed by ribose 5-phosphate isomerase B: SCMU_23240, SCMU_34590, derI1_1 (SCMU_35430), derI1_2 (SCMU_39250), SCMU_40640.

Formaldehyde assimilation, ribulose monophosphate pathway (module M00345, complete in this genome)
1) D-Ribulose 5-phosphate + Formaldehyde <=> D-arabino-Hex-3-ulose 6-phosphate (R05338, EC 4.1.2.43). Catalysed by 3-hexulose-6-phosphate synthase: SCMU_00950, hxlA (SCMU_40760).
2) D-arabino-Hex-3-ulose 6-phosphate <=> D-Fructose 6-phosphate (R05339, EC 5.3.1.27). Catalysed by 6-phospho-3-hexuloisomerase: hxlB (SCMU_00960), SCMU_40770.
3) D-Fructose 6-phosphate <=> D-Fructose 1,6-bisphosphate. ATP + D-Fructose 6-phosphate <=> ADP + D-Fructose 1,6-bisphosphate (R00756, EC 2.7.1.11). Catalysed by ATP-dependent phosphofructokinase / diphosphate-dependent phosphofructokinase: pfkA_1 (SCMU_30410), pfkA_2 (SCMU_40610).
4) D-Fructose 1,6-bisphosphate <=> D-Glyceraldehyde 3-phosphate. D-Fructose 1,6-bisphosphate <=> Glycerone phosphate + D-Glyceraldehyde 3-phosphate (R01068, EC 4.1.2.13). Catalysed by fructose-bisphosphate aldolase, class II: fba_1 (SCMU_04750), fba_2 (SCMU_40630).

Serine biosynthesis, glycerate-3P => serine (module M00020, complete in this genome)
1) 3-Phospho-D-glycerate <=> 3-Phosphonooxypyruvate. 3-Phospho-D-glycerate + NAD+ <=> 3-Phosphonooxypyruvate + NADH + H+ (R01513, EC 1.1.1.95). Catalysed by D-3-phosphoglycerate dehydrogenase / 2-oxoglutarate reductase: SCMU_24220.
2) 3-Phosphonooxypyruvate <=> O-Phospho-L-serine. O-Phospho-L-serine + 2-Oxoglutarate <=> 3-Phosphonooxypyruvate + L-Glutamate (R04173, EC 2.6.1.52). Catalysed by phosphoserine aminotransferase: serC (SCMU_08620).
3) O-Phospho-L-serine => L-Serine. O-Phospho-L-serine + H2O <=> L-Serine + Orthophosphate (R00582, EC 3.1.3.3). Catalysed by phosphoserine phosphatase: SCMU_20150.

Citrate cycle, first carbon oxidation, oxaloacetate => 2-oxoglutarate (module M00010, complete in this genome)
1) Oxaloacetate + Acetyl-CoA => Citrate. Citrate + CoA <=> Acetyl-CoA + H2O + Oxaloacetate (R00351, EC 2.3.3.1, 2.3.3.5). Catalysed by citrate synthase: gltA (SCMU_27390); 2-methylcitrate synthase: SCMU_16960.
2) Citrate => Isocitrate. Citrate <=> cis-Aconitate + H2O (R01325, EC 4.2.1.3). Catalysed by aconitate hydratase A / 2-methylisocitrate dehydratase: acnA (SCMU_18700). Then: Isocitrate <=> cis-Aconitate + H2O (R01900, EC 4.2.1.3). Catalysed by aconitate hydratase A / 2-methylisocitrate dehydratase: acnA. Alternatively: Citrate <=> Isocitrate (R01324, EC 4.2.1.3). Catalysed by aconitate hydratase A / 2-methylisocitrate dehydratase: acnA.
3) Isocitrate => 2-Oxoglutarate. Isocitrate + NADP+ <=> Oxalosuccinate + NADPH + H+ (R01899, EC 1.1.1.42). Catalysed by isocitrate dehydrogenase: SCMU_11720. Then: Oxalosuccinate <=> 2-Oxoglutarate + CO2 (R00268, EC 1.1.1.42). Catalysed by isocitrate dehydrogenase: SCMU_11720. Alternatively: Isocitrate + NADP+ <=> 2-Oxoglutarate + CO2 + NADPH + H+ (R00267, EC 1.1.1.42). Catalysed by isocitrate dehydrogenase: SCMU_11720.

Proline biosynthesis, glutamate => proline (module M00015, complete in this genome)
1) L-Glutamate => L-Glutamyl 5-phosphate. ATP + L-Glutamate <=> ADP + L-Glutamyl 5-phosphate (R00239, EC 2.7.2.11). Catalysed by glutamate 5-kinase: proB (SCMU_23010).
2) L-Glutamyl 5-phosphate => L-Glutamate 5-semialdehyde. L-Glutamate 5-semialdehyde + Orthophosphate + NADP+ <=> L-Glutamyl 5-phosphate + NADPH + H+ (R03313, EC 1.2.1.41). Catalysed by glutamate-5-semialdehyde dehydrogenase: proA (SCMU_23000).
3) L-Glutamate 5-semialdehyde => (S)-1-Pyrroline-5-carboxylate. L-Glutamate 5-semialdehyde <=> (S)-1-Pyrroline-5-carboxylate + H2O (R03314). Non-enzymatic.
4) (S)-1-Pyrroline-5-carboxylate => L-Proline. L-Proline + NADP+ <=> (S)-1-Pyrroline-5-carboxylate + NADPH + H+ (R01251, EC 1.5.1.2). Catalysed by pyrroline-5-carboxylate reductase: proC (SCMU_32970).

Arginine biosynthesis, ornithine => arginine (module M00844, complete in this genome)
1) Carbamoyl phosphate + L-Ornithine => L-Citrulline. Carbamoyl phosphate + L-Ornithine <=> Orthophosphate + L-Citrulline (R01398, EC 2.1.3.3). Catalysed by ornithine carbamoyltransferase: argF (SCMU_16610).
2) L-Citrulline + L-Aspartate => N-(L-Arginino)succinate. ATP + L-Citrulline + L-Aspartate <=> AMP + Diphosphate + N-(L-Arginino)succinate (R01954, EC 6.3.4.5). Catalysed by argininosuccinate synthase: argG (SCMU_16720).
3) N-(L-Arginino)succinate => L-Arginine + Fumarate. N-(L-Arginino)succinate <=> Fumarate + L-Arginine (R01086, EC 4.3.2.1). Catalysed by argininosuccinate lyase: argH (SCMU_16730).

Cysteine biosynthesis, serine => cysteine (module M00021, complete in this genome)
1) L-Serine => O-Acetyl-L-serine. L-Serine + Acetyl-CoA <=> O-Acetyl-L-serine + CoA (R00586, EC 2.3.1.30). Catalysed by serine O-acetyltransferase: SCMU_23480.
2) O-Acetyl-L-serine + Hydrogen sulfide => L-Cysteine. O-Acetyl-L-serine + Hydrogen sulfide <=> L-Cysteine + Acetate (R00897, EC 2.5.1.47). Catalysed by cysteine synthase: SCMU_23470, SCMU_25540.

Methionine biosynthesis, aspartate => homoserine => methionine (module M00017, partly present)
1) L-Aspartate => 4-Phospho-L-aspartate. Reaction R00480 (SCMU_05540), as in step 1 of module M00016.
2) 4-Phospho-L-aspartate => L-Aspartate 4-semialdehyde. Reaction R02291 (asd), as in step 2 of module M00016.
3) L-Aspartate 4-semialdehyde => L-Homoserine. Reaction R01773 (thrA), as in step 3 of module M00018. Alternatively: Reaction R01775 (thrA), as in step 3 of module M00018.
4) L-Homoserine => O-Succinyl-L-homoserine. Succinyl-CoA + L-Homoserine <=> CoA + O-Succinyl-L-homoserine (R01777, EC 2.3.1.46). Catalysed by homoserine O-acetyltransferase/O-succinyltransferase: metX (SCMU_15010).
5) O-Succinyl-L-homoserine => L-Cystathionine. O-Succinyl-L-homoserine + L-Cysteine <=> L-Cystathionine + Succinate (R03260, EC 2.5.1.48). Catalysed by cystathionine gamma-synthase: SCMU_07770, metB (SCMU_30850).
6) From the product of step 3: L-Homoserine => O-Phospho-L-homoserine. Reaction R01771 (thrB), as in step 4 of module M00018.
7) O-Phospho-L-homoserine => L-Cystathionine. Reaction R13363. No gene is listed for this step.
8) L-Cystathionine => L-Homocysteine. Reaction R01286. No gene is listed for this step.
9) L-Homocysteine => L-Methionine. 5-Methyltetrahydropteroyltri-L-glutamate + L-Homocysteine <=> Tetrahydropteroyltri-L-glutamate + L-Methionine (R04405, EC 2.1.1.14). Catalysed by 5-methyltetrahydropteroyltriglutamate--homocysteine methyltransferase: SCMU_22550, SCMU_34320.

Tryptophan biosynthesis, chorismate => tryptophan (module M00023, partly present)
1) Chorismate => Anthranilate. Chorismate + Ammonia <=> Anthranilate + Pyruvate + H2O (R00985, EC 4.1.3.27). Catalysed by anthranilate synthase component I: SCMU_19130. Alternatively: Chorismate + L-Glutamine <=> Anthranilate + Pyruvate + L-Glutamate (R00986, EC 4.1.3.27). Catalysed by anthranilate synthase component I: SCMU_19130.
2) Anthranilate => N-(5-Phospho-D-ribosyl)anthranilate. N-(5-Phospho-D-ribosyl)anthranilate + Diphosphate <=> Anthranilate + 5-Phospho-alpha-D-ribose 1-diphosphate (R01073, EC 2.4.2.18). Catalysed by anthranilate phosphoribosyltransferase: trpD1 (SCMU_21190).
3) N-(5-Phospho-D-ribosyl)anthranilate <=> 1-(2-Carboxyphenylamino)-1-deoxy-D-ribulose 5-phosphate (R03509, EC 5.3.1.24). Catalysed by phosphoribosylanthranilate isomerase: trpF (SCMU_01530); phosphoribosyl isomerase A: hisA.
4) 1-(2-Carboxyphenylamino)-1-deoxy-D-ribulose 5-phosphate => Indoleglycerol phosphate. 1-(2-Carboxyphenylamino)-1-deoxy-D-ribulose 5-phosphate <=> Indoleglycerol phosphate + CO2 + H2O (R03508, EC 4.1.1.48). Catalysed by indole-3-glycerol phosphate synthase: trpC (SCMU_19160).
5) Indoleglycerol phosphate => L-Tryptophan. L-Serine + Indoleglycerol phosphate <=> L-Tryptophan + D-Glyceraldehyde 3-phosphate + H2O (R02722, EC 4.2.1.20). Catalysed by tryptophan synthase alpha chain: trpA (SCMU_19180); tryptophan synthase beta chain: trpB (SCMU_19170).

Phenylalanine biosynthesis, chorismate => phenylpyruvate => phenylalanine (module M00024, partly present)
1) Chorismate <=> Prephenate (R01715, EC 5.4.99.5). Catalysed by chorismate mutase: SCMU_26420.
2) Prephenate => Phenylpyruvate. Prephenate <=> Phenylpyruvate + H2O + CO2 (R01373, EC 4.2.1.51). Catalysed by prephenate dehydratase: pheA_1 (SCMU_02970), pheA_2 (SCMU_27080).
3) Phenylpyruvate => L-Phenylalanine. L-Phenylalanine + 2-Oxoglutarate <=> Phenylpyruvate + L-Glutamate (R00694, EC 2.6.1.1, 2.6.1.9). Catalysed by aspartate aminotransferase: SCMU_30320; histidinol-phosphate aminotransferase: pat_1, hisC, pat_2.

Tyrosine biosynthesis, chorismate => HPP => tyrosine (module M00025, partly present)
1) Chorismate => Prephenate. Reaction R01715 (SCMU_26420), as in step 1 of module M00024.
2) Prephenate => 3-(4-Hydroxyphenyl)pyruvate. Prephenate + NAD+ <=> 3-(4-Hydroxyphenyl)pyruvate + CO2 + NADH + H+ (R01728, EC 1.3.1.12). Catalysed by prephenate dehydrogenase: SCMU_17360.
3) 3-(4-Hydroxyphenyl)pyruvate => L-Tyrosine. L-Tyrosine + 2-Oxoglutarate <=> 3-(4-Hydroxyphenyl)pyruvate + L-Glutamate (R00734, EC 2.6.1.1, 2.6.1.9). Catalysed by aspartate aminotransferase: SCMU_30320; histidinol-phosphate aminotransferase: pat_1, hisC, pat_2.

Isoleucine biosynthesis, pyruvate => 2-oxobutanoate (module M00535, partly present)
1) Pyruvate => (R)-2-Methylmalate. Reaction R07399. No gene is listed for this step.
2) (R)-2-Methylmalate => 2-Methylmaleate. (R)-2-Methylmalate <=> 2-Methylmaleate + H2O (R03896, EC 4.2.1.35). Catalysed by 3-isopropylmalate/(R)-2-methylmalate dehydratase large subunit: leuC (SCMU_24100); 3-isopropylmalate/(R)-2-methylmalate dehydratase small subunit: leuD (SCMU_24090).
3) 2-Methylmaleate => D-erythro-3-Methylmalate. 2-Methylmaleate + H2O <=> D-erythro-3-Methylmalate (R03898, EC 4.2.1.35). Catalysed by 3-isopropylmalate/(R)-2-methylmalate dehydratase large subunit: leuC; 3-isopropylmalate/(R)-2-methylmalate dehydratase small subunit: leuD.
4) D-erythro-3-Methylmalate => 2-Oxobutanoate. 2-Oxobutanoate + CO2 + NADH + H+ <=> D-erythro-3-Methylmalate + NAD+ (R00994, EC 1.1.1.85). Catalysed by 3-isopropylmalate dehydrogenase: leuB (SCMU_24190).

Further reactions
N-Acetyl-L-citrulline => L-Citrulline. N-Acetyl-L-citrulline + H2O <=> Acetate + L-Citrulline (R09107, EC 3.5.1.16). Catalysed by acetylornithine deacetylase: SCMU_37570.
L-Threonine => 2-Oxobutanoate. L-Threonine <=> 2-Oxobutanoate + Ammonia (R00996, EC 4.3.1.19). Catalysed by threonine dehydratase: SCMU_12370.
L-Methionine => S-Adenosyl-L-methionine. Orthophosphate + Diphosphate + S-Adenosyl-L-methionine <=> ATP + L-Methionine + H2O (R00177, EC 2.5.1.6). Catalysed by S-adenosylmethionine synthetase: metK (SCMU_21640).
L-Arogenate => L-Phenylalanine. L-Arogenate <=> L-Phenylalanine + H2O + CO2 (R00691, EC 4.2.1.51). Catalysed by prephenate dehydratase: pheA_1, pheA_2.
L-Serine + L-Homocysteine => L-Cystathionine. L-Serine + L-Homocysteine <=> L-Cystathionine + H2O (R01290, EC 4.2.1.22). Catalysed by cystathionine beta-synthase: SCMU_30860.
D-Ribose 5-phosphate => 5-Phospho-alpha-D-ribose 1-diphosphate. ATP + D-Ribose 5-phosphate <=> AMP + 5-Phospho-alpha-D-ribose 1-diphosphate (R01049, EC 2.7.6.1). Catalysed by ribose-phosphate pyrophosphokinase: prs (SCMU_12920).
Pyruvate => Oxaloacetate. ATP + Pyruvate + HCO3- <=> ADP + Orthophosphate + Oxaloacetate (R00344, EC 6.4.1.1). Catalysed by pyruvate carboxylase: SCMU_17540; pyruvate carboxylase subunit A: SCMU_00360.
3-Methyl-2-oxobutanoic acid => alpha-Isopropylmalate. alpha-Isopropylmalate + CoA <=> Acetyl-CoA + 3-Methyl-2-oxobutanoic acid + H2O (R01213, EC 2.3.3.13). Catalysed by 2-isopropylmalate synthase: leuA (SCMU_21360).
alpha-Isopropylmalate => (2R,3S)-3-Isopropylmalate. (2R,3S)-3-Isopropylmalate <=> alpha-Isopropylmalate (R10170, EC 4.2.1.33). Catalysed by 3-isopropylmalate/(R)-2-methylmalate dehydratase large subunit: leuC; 3-isopropylmalate/(R)-2-methylmalate dehydratase small subunit: leuD.
(2R,3S)-3-Isopropylmalate => 4-Methyl-2-oxopentanoate. (2R,3S)-3-Isopropylmalate + NAD+ <=> 4-Methyl-2-oxopentanoate + CO2 + NADH + H+ (R10052, EC 1.1.1.85). Catalysed by 3-isopropylmalate dehydrogenase: leuB.
L-Aspartate <=> Oxaloacetate. L-Aspartate + 2-Oxoglutarate <=> Oxaloacetate + L-Glutamate (R00355, EC 2.6.1.1). Catalysed by aspartate aminotransferase: SCMU_30320.
L-Aspartate => L-Asparagine. ATP + L-Aspartate + L-Glutamine + H2O <=> AMP + Diphosphate + L-Asparagine + L-Glutamate (R00578, EC 6.3.5.4). Catalysed by asparagine synthase (glutamine-hydrolysing): SCMU_22090.
L-Glutamate => L-Glutamine. ATP + L-Glutamate + Ammonia <=> ADP + Orthophosphate + L-Glutamine (R00253, EC 6.3.1.2). Catalysed by glutamine synthetase: SCMU_18010, SCMU_18040, SCMU_36370.
L-Glutamine => L-Glutamate. 2 L-Glutamate + NADP+ <=> L-Glutamine + 2-Oxoglutarate + NADPH + H+ (R00114, EC 1.4.1.13). Catalysed by glutamate synthase (NADPH) large chain: SCMU_19200; glutamate synthase (NADPH) small chain: gltD (SCMU_19210).
L-Threonine <=> Glycine. L-Threonine <=> Glycine + Acetaldehyde (R00751, EC 4.1.2.48). Catalysed by threonine aldolase: SCMU_18840.
Glycine <=> L-Serine. 5,10-Methylenetetrahydrofolate + Glycine + H2O <=> Tetrahydrofolate + L-Serine (R00945, EC 2.1.2.1). Catalysed by glycine hydroxymethyltransferase: glyA_1 (SCMU_08400), glyA_2 (SCMU_09180), glyA_3 (SCMU_11840).
L-Serine => Pyruvate. L-Serine <=> Pyruvate + Ammonia (R00220, EC 4.3.1.17, 4.3.1.19). Catalysed by L-serine dehydratase: sdaA (SCMU_08410); threonine dehydratase: SCMU_12370.
L-Ornithine => L-Proline. L-Ornithine <=> L-Proline + Ammonia (R00671, EC 4.3.1.12). Catalysed by ornithine cyclodeaminase: SCMU_08240.
2-Oxoglutarate <=> L-Glutamate. L-Alanine + 2-Oxoglutarate <=> Pyruvate + L-Glutamate (R00258, EC 2.6.1.2). Catalysed by alanine-synthesizing transaminase: SCMU_27970.
(S)-1-Pyrroline-5-carboxylate => L-Proline. L-Proline + NAD+ <=> (S)-1-Pyrroline-5-carboxylate + NADH + H+ (R01248, EC 1.5.1.2). Catalysed by pyrroline-5-carboxylate reductase: proC.
O-Phospho-L-serine => L-Cysteine. O-Phospho-L-serine + Hydrogen sulfide <=> L-Cysteine + Orthophosphate (R07274, EC 2.5.1.47). Catalysed by cysteine synthase: SCMU_23470, SCMU_25540.
L-Histidinol => L-Histidine. L-Histidinol + 2 NAD+ + H2O <=> L-Histidine + 2 NADH + 2 H+ (R01158, EC 1.1.1.23). Catalysed by histidinol dehydrogenase: hisD.
L-Leucine <=> 4-Methyl-2-oxopentanoate. L-Leucine + 2-Oxoglutarate <=> 4-Methyl-2-oxopentanoate + L-Glutamate (R01090, EC 2.6.1.42). Catalysed by branched-chain amino acid aminotransferase: ilvE.

Modules complete in this genome
Valine/isoleucine biosynthesis, pyruvate => valine / 2-oxobutanoate => isoleucine (M00019)
Serine biosynthesis, glycerate-3P => serine (M00020)
Cysteine biosynthesis, serine => cysteine (M00021)
Shikimate pathway, phosphoenolpyruvate + erythrose-4P => chorismate (M00022)
Histidine biosynthesis, PRPP => histidine (M00026)
Ornithine biosynthesis, glutamate => ornithine (M00028)
Formaldehyde assimilation, ribulose monophosphate pathway (M00345)
Citrate cycle, first carbon oxidation, oxaloacetate => 2-oxoglutarate (M00010)
Glycolysis, core module involving three-carbon compounds (M00002)
PRPP biosynthesis, ribose-5P => PRPP (M00005)
Pentose phosphate pathway, non-oxidative phase, fructose-6P => ribose-5P (M00007)
Proline biosynthesis, glutamate => proline (M00015)
Lysine biosynthesis, succinyl-DAP pathway, aspartate => lysine (M00016)
Threonine biosynthesis, aspartate => homoserine => threonine (M00018)
Isoleucine biosynthesis, threonine => 2-oxobutanoate => isoleucine (M00570)
Leucine biosynthesis, 2-oxoisovalerate => 2-oxoisocaproate (M00432)
Arginine biosynthesis, ornithine => arginine (M00844)
